28137.14 (emmamglass/PATHGENN): Starch and sucrose metabolism
Organism: Prevotella veroralis
8 reactions and 11 genes.
The model file names no subsystems; reactions are grouped by the subsystem or pathway that their identifiers have in BiGG, VMH, KEGG or MetaCyc, so a group may be only a fragment of its pathway.
The model names genes by KEGG entries, such as osp:Odosp_0296. These are probably homologs, not this organism's own genes.

1. 1,4-alpha-D-Glucan:orthophosphate alpha-D-glucosyltransferase (rxn31426_c), EC 2.4.1.1
   Glucose-1-phosphate + Amylose <=> Starch + Phosphate  (cytosol)
   Genes: osp:Odosp_0296 or pdn:HMPREF9137_0726 or pje:CRM71_07830 or pmz:HMPREF0659_A5154

2. beta-D-Glucose 1-phosphate 1,6-phosphomutase (rxn01967_c), EC 5.4.2.6
   beta-D-Glucose 1-phosphate <=> beta-D-Glucose 6-phosphate  (cytosol)
   Genes: peo:AS203_06720 or pdn:HMPREF9137_1697

3. Udp-Glucuronate Decarboxylase (rxn32978_c), EC 4.1.1.35
   UDPglucuronate + H+ => UDP-xylose + CO2  (cytosol)
   Genes: pfus:ADJ77_05215

4. D-Glucoside glucohydrolase (rxn06403_c), EC 3.2.1.21
   D-Glucoside + H2O <=> ROH + D-Glucose  (cytosol)
   Genes: bcel:BcellWH2_02034

5. Cellobiose Glucohydrolase (rxn33580_c), EC 3.2.1.21
   CELB + H2O <=> 2 beta-D-Glucose  (cytosol)
   Genes: bcel:BcellWH2_02034

6. Beta-Fructofuranosidase (rxn30018_c), EC 3.2.1.26
   6-Phosphosucrose + H2O <=> D-glucose-6-phosphate + D-Fructose  (cytosol)
   Genes: pje:CRM71_00525

7. R06088 (rxn28256_c), EC 3.2.1.20, 3.2.1.26, 3.2.1.48
   H2O + Sucrose <=> ALPHA-D-GLUCOSE + FRUCTOSE  (cytosol)
   Genes: pje:CRM71_00525

8. Hexokinase (rxn38344_c), EC 2.7.1.1, 2.7.1.4
   FRUCTOSE + ATP <=> ADP + H+ + 6-O-phosphonato-beta-D-fructofuranose  (cytosol)
   Genes: pdn:HMPREF9137_0674 or pfus:ADJ77_05985